One subsystem of AGORA2 Lactobacillus delbrueckii subsp bulgaricus 2038, a genome-scale metabolic model of Lactobacillus delbrueckii subsp bulgaricus 2038, version 2.01: 3 reactions and 2 genes.
Reactions are grouped by the subsystem they have in other AGORA2 strains.

1. 7alpha,12alpha-dihydroxy-3-oxochol-4-enoate hydro-lyase
   7alpha,12alpha-Dihydroxy-3-oxochol-4-enoate <=> H2O + 12alpha-Hydroxy-3-oxochola-4,6-dienoate  (cytoplasm)
   Genes: WP_014565045.1

2. Glycodeoxycholate hydrolysis by bile salt hydrolase (EC 3.5.1.24)
   Glycodeoxycholic Acid + H2O => deoxycholic acid + Glycine + H+  (extracellular)
   Genes: LBU_RS01935

3. Taurodeoxycholate hydrolysis by bile salt hydrolase (EC 3.5.1.24)
   H2O + Taurodeoxycholic acid => deoxycholic acid + Taurine  (extracellular)
   Genes: LBU_RS01935

Subsystem: Bile acid metabolism